Alanine and aspartate metabolism in Enterococcus faecium E2620
Subsystem of AGORA2 Enterococcus faecium E2620, a genome-scale metabolic model of Enterococcus faecium E2620, version 2.01. It holds 6 reactions and 7 genes.

- L-alanine ⇌ D-alanine in the cytosol. Alanine Racemase (EC 5.1.1.1), encoded by 1138921.3.2103.peg. Rhea 20252; KEGG R00401; MetaNetX MNXR95693.
- 2 D-alanine + ATP → ADP + D-Alanyl-D-alanine + H+ + phosphate in the cytosol. D-alanine--D-alanine ligase (EC 6.3.2.4), no gene assigned. MetaNetX MNXR614.
- N(omega)-(L-Arginino)succinate ⇌ L-arginine + Fumarate in the cytosol. Argininosuccinate Lyase (EC 4.3.2.1), encoded by 1138921.3.702_25.peg. Rhea 24023; KEGG R01086; MetaNetX MNXR95948.
- L-aspartate + ATP + L-glutamine + H2O → AMP + L-asparagine + L-glutamate + H+ + Diphosphate in the cytosol. Asparagine Synthase (Glutamine-Hydrolysing) (EC 6.3.5.4), encoded by 1138921.3.1265_11.peg. Rhea 12231; KEGG R00578; MetaNetX MNXR96059.
- L-asparagine + H2O → L-aspartate + Ammonium in the cytosol. L-Asparagine Amidohydrolase / Cyanoamino Acid Metabolism / Nitrogen Metabolism Ec:3.5.1.1 Ec:3.5.1.38, encoded by 1138921.3.279_15.peg. MetaNetX MNXR81754.
- 2-Oxoglutarate + L-aspartate ⇌ L-glutamate + Oxaloacetate in the cytosol. Aspartate Transaminase (EC 2.6.1.1), encoded by 1138921.3.1345.peg or 1138921.3.1500.peg or 1138921.3.1706.peg. Rhea 21827; KEGG R00355; MetaNetX MNXR96079.

Genes: 1138921.3.2103.peg, 1138921.3.702_25.peg, 1138921.3.1265_11.peg, 1138921.3.1345.peg, 1138921.3.1500.peg, 1138921.3.1706.peg, 1138921.3.279_15.peg